One subsystem of Lactobacillus coryniformis subsp. coryniformis strain CRL 1001 (Tjmoutinho/Lactobacillus), a genome-scale metabolic model of Loigolactobacillus coryniformis: 21 reactions and 38 genes.
The model file names no subsystems; reactions are grouped by the subsystem or pathway that their identifiers have in BiGG, VMH, KEGG or MetaCyc, so a group may be only a fragment of its pathway.

1. ATP:oxaloacetate carboxy-lyase (transphosphorylating;phosphoenolpyruvate-forming), EC 4.1.1.49
   ATP + Oxaloacetate => ADP + CO2 + Phosphoenolpyruvate  (cytosol)
   Genes: 115541_._4_._peg_._2094

2. ITP:oxaloacetate carboxy-lyase (adding ITP; phosphoenolpyruvate-forming), EC 4.1.1.32
   Oxaloacetate + ITP <=> CO2 + Phosphoenolpyruvate + IDP  (cytosol)
   Genes: 115541_._4_._peg_._1080

3. ATP:pyruvate 2-O-phosphotransferase, EC 2.7.1.40
   ATP + Pyruvate <=> ADP + Phosphoenolpyruvate + H+  (cytosol)
   Genes: 115541_._4_._peg_._1336

4. 2-phospho-D-glycerate hydro-lyase (phosphoenolpyruvate-forming), EC 4.2.1.11
   2-Phospho-D-glycerate <=> H2O + Phosphoenolpyruvate  (cytosol)
   Genes: 115541_._4_._peg_._845

5. Salicin 6-phosphate glucohydrolase, EC 3.2.1.86
   H2O + Salicin-6P => beta-D-Glucose 6-phosphate + Saligenin  (cytosol)
   Genes: (115541_._4_._peg_._1360 or 115541_._4_._peg_._1361 or 115541_._4_._peg_._2173 or 115541_._4_._peg_._2174 or 115541_._4_._peg_._2608 or 115541_._4_._peg_._2641 or 115541_._4_._peg_._3181) or (115541_._4_._peg_._1360 or 115541_._4_._peg_._1361 or 115541_._4_._peg_._2173 or 115541_._4_._peg_._2174 or 115541_._4_._peg_._2608 or 115541_._4_._peg_._2641 or 115541_._4_._peg_._3181)

6. beta-D-Glucose 6-phosphate ketol-isomerase, EC 5.3.1.9
   beta-D-Glucose 6-phosphate <=> D-fructose-6-phosphate  (cytosol)
   Genes: 115541_._4_._peg_._352 or 115541_._4_._peg_._819

7. ATP:beta-D-glucose 6-phosphotransferase, EC 2.7.1.1, 2.7.1.2
   ATP + beta-D-Glucose <=> ADP + H+ + beta-D-Glucose 6-phosphate  (cytosol)
   Genes: 115541_._4_._peg_._494

8. alpha-D-Glucose 6-phosphate ketol-isomerase, EC 5.1.3.15, 5.3.1.9
   D-glucose-6-phosphate <=> beta-D-Glucose 6-phosphate  (cytosol)
   Genes: 115541_._4_._peg_._352 or 115541_._4_._peg_._819

9. D-Glyceraldehyde-3-phosphate:NAD+ oxidoreductase(phosphorylating), EC 1.2.1.12, 1.2.1.59
   NAD + Phosphate + Glyceraldehyde3-phosphate <=> NADH + H+ + 1,3-Bisphospho-D-glycerate  (cytosol)
   Genes: 115541_._4_._peg_._386

10. ATP:3-phospho-D-glycerate 1-phosphotransferase, EC 2.7.2.3
   ATP + 3-Phosphoglycerate <=> ADP + 1,3-Bisphospho-D-glycerate  (cytosol)
   Genes: 115541_._4_._peg_._385

11. 3-phospho-D-glycerate 1,2-phosphomutase, EC 5.4.2.1, 5.4.2.4
   H+ + 1,3-Bisphospho-D-glycerate <=> DPG  (cytosol)
   Genes: 115541_._4_._peg_._407

12. GTP:oxaloacetate carboxy-lyase (adding GTP;phosphoenolpyruvate-forming), EC 4.1.1.32
   Oxaloacetate + GTP => CO2 + GDP + Phosphoenolpyruvate  (cytosol)
   Genes: 115541_._4_._peg_._1080

13. (S)-Lactate:NAD+ oxidoreductase, EC 1.1.1.27
   NAD + L-Lactate <=> NADH + Pyruvate + H+  (cytosol)
   Genes: (115541_._4_._peg_._1146 or 115541_._4_._peg_._1726 or 115541_._4_._peg_._449 or 115541_._4_._peg_._485) or (115541_._4_._peg_._1146 or 115541_._4_._peg_._1726 or 115541_._4_._peg_._449 or 115541_._4_._peg_._485)

14. pyruvate:thiamin diphosphate acetaldehydetransferase (decarboxylating), EC 1.2.4.1, 2.2.1.6, 4.1.1.1
   Pyruvate + TPP + H+ => CO2 + 2-Hydroxyethyl-ThPP  (cytosol)
   Genes: ((115541_._4_._peg_._1138 or 115541_._4_._peg_._1139) and 115541_._4_._peg_._1137) or 115541_._4_._peg_._1622

15. D-glyceraldehyde-3-phosphate aldose-ketose-isomerase, EC 5.3.1.1
   Glyceraldehyde3-phosphate <=> Glycerone-phosphate  (cytosol)
   Genes: 115541_._4_._peg_._383 or 115541_._4_._peg_._384

16. D-Glucose-1-phosphate:D-glucose-1-phosphate 6-phosphotransferase, EC 2.7.1.41
   2 H+ + 2 Glucose-1-phosphate <=> D-Glucose + alpha-D-glucose-1,6-biphosphate  (cytosol)
   Genes: 115541_._4_._peg_._942

17. D-glucose 1-epimerase, EC 5.1.3.3
   D-Glucose <=> beta-D-Glucose  (cytosol)
   Genes: 115541_._4_._peg_._2802

18. Arbutin 6-phosphate glucohydrolase, EC 3.2.1.86
   H2O + Arbutin-6P => Quinol + beta-D-Glucose 6-phosphate  (cytosol)
   Genes: (115541_._4_._peg_._1360 or 115541_._4_._peg_._1361 or 115541_._4_._peg_._2173 or 115541_._4_._peg_._2174 or 115541_._4_._peg_._2608 or 115541_._4_._peg_._2641 or 115541_._4_._peg_._3181) or (115541_._4_._peg_._1360 or 115541_._4_._peg_._1361 or 115541_._4_._peg_._2173 or 115541_._4_._peg_._2174 or 115541_._4_._peg_._2608 or 115541_._4_._peg_._2641 or 115541_._4_._peg_._3181)

19. 2-Phospho-D-glycerate 2,3-phosphomutase, EC 5.4.2.1, 5.4.2.11, 5.4.2.12
   2-Phospho-D-glycerate <=> 3-Phosphoglycerate  (cytosol)
   Genes: 115541_._4_._peg_._3284 or 115541_._4_._peg_._3303 or 115541_._4_._peg_._917

20. Ethanol:NAD+ oxidoreductase, EC 1.1.1.1, 1.1.1.71
   NAD + Ethanol <=> NADH + H+ + Acetaldehyde  (cytosol)
   Genes: (115541_._4_._peg_._1211 or 115541_._4_._peg_._1440 or 115541_._4_._peg_._2559 or 115541_._4_._peg_._3259 or 115541_._4_._peg_._3487) or (115541_._4_._peg_._1211 or 115541_._4_._peg_._1440 or 115541_._4_._peg_._2559 or 115541_._4_._peg_._3259 or 115541_._4_._peg_._3487)

21. alpha-D-Glucose 1-phosphate 1,6-phosphomutase, EC 5.4.2.2, 5.4.2.5
   Glucose-1-phosphate <=> D-glucose-6-phosphate  (cytosol)
   Genes: 115541_._4_._peg_._1813

Subsystem: Glycolysis / Gluconeogenesis